One subsystem of filtered-Reactions.tbl (DriesClose/Validation-PaRMMoSaHN), a genome-scale metabolic model of an organism or community that the file does not name: 12 reactions and 1 gene.

1. (3R)-3-Hydroxypalmitoyl-[acyl-carrier-protein]:NADP+ oxidoreductase, EC 1.1.1.100
   NADP + R-3-hydroxypalmitoyl-acyl-carrierprotein- <-> H+ + NADPH + 3-oxohexadecanoyl-acp  (cytosol)
   Genes: NOEMGP_14435

2. (3R)-3-Hydroxyhexanoyl-[acyl-carrier-protein]:NADP+ oxidoreductase, EC 1.1.1.100
   NADP + D-3-Hydroxyhexanoyl-[acp] <-> H+ + NADPH + 3-Oxohexanoyl-[acp]  (cytosol)
   Genes: NOEMGP_14435

3. (3R)-3-Hydroxydecanoyl-[acyl-carrier-protein]:NADP+ oxidoreductase, EC 1.1.1.100
   H+ + NADPH + 3-oxodecanoyl-acp -> NADP + (R)-3-Hydroxydecanoyl-[acyl-carrier protein]  (cytosol)
   Genes: NOEMGP_14435

4. (3R)-3-Hydroxybutanoyl-[acyl-carrier protein]:NADP+ oxidoreductase, EC 1.1.1.100
   NADP + (R)-3-Hydroxybutanoyl-[acyl-carrier protein] <-> H+ + NADPH + Acetoacetyl-ACP  (cytosol)
   Genes: NOEMGP_14435

5. (3R)-3-Hydroxydodecanoyl-[acyl-carrier-protein]:NADP+ oxidoreductase, EC 1.1.1.100
   NADP + D-3-Hydroxydodecanoyl-[acp] <-> H+ + NADPH + 3-oxododecanoyl-acp  (cytosol)
   Genes: NOEMGP_14435

6. (3R)-3-Hydroxyoctanoyl-[acyl-carrier-protein]:NADP+ oxidoreductase, EC 1.1.1.100
   NADP + (R)-3-Hydroxyoctanoyl-[acyl-carrier protein] <-> H+ + NADPH + 3-oxooctanoyl-acp  (cytosol)
   Genes: NOEMGP_14435

7. (3R)-3-Hydroxytetradecanoyl-[acyl-carrier-protein]:NADP+ oxidoreductase, EC 1.1.1.100
   NADP + HMA <-> H+ + NADPH + 3-oxotetradecanoyl-acp  (cytosol)
   Genes: NOEMGP_14435

8. 3-oxoacyl-[acyl-carrier-protein] reductase (n-C12:1), EC 1.1.1.100
   H+ + NADPH + 3-oxo-cis-dodec-5-enoyl-[acyl-carrier protein] <-> NADP + (R)-3-hydroxy-cis-dodec-5-enoyl-[acyl-carrier protein]  (cytosol)
   Genes: NOEMGP_14435

9. 3-oxoacyl-[acyl-carrier-protein] reductase (n-C14:1), EC 1.1.1.100
   H+ + NADPH + 3-oxo-cis-myristol-7-eoyl-[acyl-carrier protein] <-> NADP + (R)-3-hydroxy-cis-myristol-7-eoyl-[acyl-carrier protein]  (cytosol)
   Genes: NOEMGP_14435

10. 3-oxoacyl-[acyl-carrier-protein] reductase (n-C16:1), EC 1.1.1.100
   H+ + NADPH + 3-oxo-cis-palm-9-eoyl-[acyl-carrier protein] <-> NADP + (R)-3-hydroxy-cis-palm-9-eoyl-[acyl-carrier protein]  (cytosol)
   Genes: NOEMGP_14435

11. 3-oxoacyl-[acyl-carrier-protein] reductase (n-C18:0), EC 1.1.1.100
   H+ + NADPH + 3-Oxooctadecanoyl-[acyl-carrier protein] <-> NADP + R-3-Hydroxyoctadecanoyl-acyl-carrierprotein-  (cytosol)
   Genes: NOEMGP_14435

12. 3-oxoacyl-[acyl-carrier-protein] reductase (n-C18:1), EC 1.1.1.100
   H+ + NADPH + 3-oxo-cis-vacc-11-enoyl-[acyl-carrier protein] <-> NADP + (R)-3-hydroxy-cis-vacc-11-enoyl-[acyl-carrier protein]  (cytosol)
   Genes: NOEMGP_14435

Subsystem: PWY-8427